Amino sugar and nucleotide sugar metabolism - Streptococcus suis 98HAH33 (serotype 2)
KEGG pathway ssv00520
Organism: Streptococcus suis 98HAH33 (serotype 2) (Prokaryotes > Bacteria > Bacilli > Streptococcus)
Derived from the reference map by orthology, which does not show that the pathway is active here.
Only part of this genome's gene assignments is listed here.
Class: Metabolism > Glycan biosynthesis and metabolism

## UDP-MurNAc biosynthesis, Fru-6P => UDP-MurNAc (module M00995, complete in this genome)
1. D-Fructose 6-phosphate => D-Glucosamine 6-phosphate. L-Glutamine + D-Fructose 6-phosphate <=> L-Glutamate + D-Glucosamine 6-phosphate (R00768, EC 2.6.1.16). Catalysed by glutamine---fructose-6-phosphate transaminase (isomerizing): SSU98_0550.
2. D-Glucosamine 6-phosphate <=> alpha-D-Glucosamine 1-phosphate. alpha-D-Glucosamine 1-phosphate <=> D-Glucosamine 6-phosphate (R02060, EC 5.4.2.10). Catalysed by phosphoglucosamine mutase: SSU98_1481.
3. alpha-D-Glucosamine 1-phosphate => N-Acetyl-alpha-D-glucosamine 1-phosphate. Acetyl-CoA + alpha-D-Glucosamine 1-phosphate <=> CoA + N-Acetyl-alpha-D-glucosamine 1-phosphate (R05332, EC 2.3.1.157). Catalysed by bifunctional UDP-N-acetylglucosamine pyrophosphorylase / glucosamine-1-phosphate N-acetyltransferase: SSU98_1594.
4. N-Acetyl-alpha-D-glucosamine 1-phosphate => UDP-N-acetyl-alpha-D-glucosamine. UTP + N-Acetyl-alpha-D-glucosamine 1-phosphate <=> Diphosphate + UDP-N-acetyl-alpha-D-glucosamine (R00416, EC 2.7.7.23). Catalysed by bifunctional UDP-N-acetylglucosamine pyrophosphorylase / glucosamine-1-phosphate N-acetyltransferase: SSU98_1594.
5. UDP-N-acetyl-alpha-D-glucosamine => UDP-N-acetyl-3-(1-carboxyvinyl)-D-glucosamine. Phosphoenolpyruvate + UDP-N-acetyl-alpha-D-glucosamine <=> UDP-N-acetyl-3-(1-carboxyvinyl)-D-glucosamine + Orthophosphate (R00660, EC 2.5.1.7). Catalysed by UDP-N-acetylglucosamine 1-carboxyvinyltransferase: SSU98_1186, SSU98_1630.
6. UDP-N-acetyl-3-(1-carboxyvinyl)-D-glucosamine => UDP-N-acetylmuramate. UDP-N-acetylmuramate + NAD+ <=> UDP-N-acetyl-3-(1-carboxyvinyl)-D-glucosamine + NADH + H+ (R03191, EC 1.3.1.98). Catalysed by UDP-N-acetylmuramate dehydrogenase: SSU98_0804. Alternatively: UDP-N-acetylmuramate + NADP+ <=> UDP-N-acetyl-3-(1-carboxyvinyl)-D-glucosamine + NADPH + H+ (R03192, EC 1.3.1.98). Catalysed by UDP-N-acetylmuramate dehydrogenase: SSU98_0804.

## UDP-Glc biosynthesis, Glc => UDP-Glc (module M00549, complete in this genome)
1. alpha-D-Glucose => alpha-D-Glucose 6-phosphate. ATP + alpha-D-Glucose <=> ADP + alpha-D-Glucose 6-phosphate (R01786, EC 2.7.1.2). Catalysed by glucokinase: SSU98_0832.
2. alpha-D-Glucose 6-phosphate <=> D-Glucose 1-phosphate. D-Glucose 1-phosphate <=> alpha-D-Glucose 6-phosphate (R00959, EC 5.4.2.2). Catalysed by phosphoglucomutase: SSU98_0687.
3. D-Glucose 1-phosphate <=> UDP-glucose. UTP + D-Glucose 1-phosphate <=> Diphosphate + UDP-glucose (R00289, EC 2.7.7.9). Catalysed by UTP--glucose-1-phosphate uridylyltransferase: SSU98_2041.

## UDP-Gal biosynthesis, Gal => UDP-Gal (module M00554, complete in this genome)
1. alpha-D-Galactose => alpha-D-Galactose 1-phosphate. ATP + alpha-D-Galactose <=> ADP + alpha-D-Galactose 1-phosphate (R01092, EC 2.7.1.6). Catalysed by galactokinase: SSU98_0351.
2. alpha-D-Galactose 1-phosphate <=> UDP-alpha-D-galactose. UDP-glucose + alpha-D-Galactose 1-phosphate <=> D-Glucose 1-phosphate + UDP-alpha-D-galactose (R00955, EC 2.7.7.12). Catalysed by UDPglucose--hexose-1-phosphate uridylyltransferase: SSU98_0352.

## UDP-Galf biosynthesis, UDP-Glc => UDP-Galf (module M01004, complete in this genome)
1. UDP-glucose <=> UDP-alpha-D-galactose (R00291, EC 5.1.3.2). Catalysed by UDP-glucose 4-epimerase: SSU98_1444.
2. UDP-alpha-D-galactose <=> UDP-alpha-D-galactofuranose (R00505, EC 5.4.99.9). Catalysed by UDP-galactopyranose mutase: SSU98_0606.

## Further reactions
* D-Fructose 6-phosphate <=> D-Mannose 6-phosphate. D-Mannose 6-phosphate <=> D-Fructose 6-phosphate (R00772, EC 5.3.1.8). Catalysed by mannose-6-phosphate isomerase: SSU98_1617.
* D-Glucosamine 6-phosphate => D-Fructose 6-phosphate. D-Glucosamine 6-phosphate + H2O <=> D-Fructose 6-phosphate + Ammonia (R00765, EC 3.5.99.6). Catalysed by glucosamine-6-phosphate deaminase: SSU98_0218, SSU98_0634.
* N-Acetyl-D-mannosamine 6-phosphate <=> N-Acetyl-D-glucosamine 6-phosphate. N-Acetyl-D-glucosamine 6-phosphate <=> N-Acetyl-D-mannosamine 6-phosphate (R02087, EC 5.1.3.9). Catalysed by N-acylglucosamine-6-phosphate 2-epimerase: SSU98_1415.
* N-Acetyl-D-glucosamine 6-phosphate => D-Glucosamine 6-phosphate. N-Acetyl-D-glucosamine 6-phosphate + H2O <=> D-Glucosamine 6-phosphate + Acetate (R02059, EC 3.5.1.25). Catalysed by N-acetylglucosamine-6-phosphate deacetylase: SSU98_1274.
* Chitobiose => N-Acetyl-D-glucosamine. Chitobiose + H2O <=> 2 N-Acetyl-D-glucosamine (R00022, EC 3.2.1.52). Catalysed by beta-N-acetylhexosaminidase: SSU98_1169, SSU98_1170; hexosaminidase: SSU98_0629, SSU98_0630, SSU98_1921.
* N-Acetylmuramic acid 6-phosphate <=> N-Acetyl-D-glucosamine 6-phosphate. (R)-Lactate + N-Acetyl-D-glucosamine 6-phosphate <=> N-Acetylmuramic acid 6-phosphate + H2O (R08555, EC 4.2.1.126). Catalysed by N-acetylmuramic acid 6-phosphate etherase: SSU98_1939.
* alpha-D-Glucose 6-phosphate <=> beta-D-Fructose 6-phosphate (R02740, EC 5.3.1.9). Catalysed by glucose-6-phosphate isomerase: SSU98_2051.
* alpha-D-Glucose 6-phosphate <=> D-Fructose 6-phosphate (R13199, EC 5.3.1.9). Catalysed by glucose-6-phosphate isomerase: SSU98_2051.
* D-Glucose 1-phosphate <=> ADP-glucose. ATP + D-Glucose 1-phosphate <=> Diphosphate + ADP-glucose (R00948, EC 2.7.7.27). Catalysed by glucose-1-phosphate adenylyltransferase: SSU98_1025, SSU98_1026, SSU98_1027.
* D-Glucose 1-phosphate => dTDP-glucose. dTTP + D-Glucose 1-phosphate <=> Diphosphate + dTDP-glucose (R02328, EC 2.7.7.24). Catalysed by glucose-1-phosphate thymidylyltransferase: SSU98_1316.
* UDP-L-arabinose <=> UDP-L-arabinofuranose (R09009, EC 5.4.99.9). Catalysed by UDP-galactopyranose mutase: SSU98_0606.
* D-Mannose => D-Mannose 6-phosphate. Protein N(pi)-phospho-L-histidine + D-Mannose <=> Protein histidine + D-Mannose 6-phosphate (R02630, EC 2.7.1.191). Catalysed by mannose PTS system EIIA component: SSU98_0442; mannose PTS system EIIAB component: SSU98_0438, SSU98_1788; mannose PTS system EIIC component: SSU98_1789.
* D-Fructose => D-Fructose 6-phosphate. ATP + D-Fructose <=> ADP + D-Fructose 6-phosphate (R00760, EC 2.7.1.4). Catalysed by fructokinase: SSU98_1820.
* D-Glucose => alpha-D-Glucose 6-phosphate. Protein N(pi)-phospho-L-histidine + D-Glucose <=> Protein histidine + alpha-D-Glucose 6-phosphate (R02738, EC 2.7.1.199). Catalysed by glucose PTS system EIICB or EIICBA component: SSU98_1414.
* N-Acetyl-D-galactosamine => N-Acetyl-D-galactosamine 6-phosphate. N-Acetyl-D-galactosamine + Protein N(pi)-phospho-L-histidine <=> N-Acetyl-D-galactosamine 6-phosphate + Protein histidine (R08366, EC 2.7.1.-). Catalysed by N-acetylgalactosamine PTS system EIIA component: SSU98_1236; N-acetylgalactosamine PTS system EIIB component: SSU98_1234.
* D-Galactosamine => D-Galactosamine 6-phosphate. D-Galactosamine + Protein N(pi)-phospho-L-histidine <=> D-Galactosamine 6-phosphate + Protein histidine (R08367, EC 2.7.1.-). Catalysed by N-acetylgalactosamine PTS system EIIA component: SSU98_1236.

## Modules complete in this genome
* UDP-Glc biosynthesis, Glc => UDP-Glc (M00549)
* UDP-Gal biosynthesis, Gal => UDP-Gal (M00554)
* UDP-GlcNAc biosynthesis, prokaryotes, Fru-6P => UDP-GlcNAc (M00909)
* UDP-MurNAc biosynthesis, Fru-6P => UDP-MurNAc (M00995)
* UDP-Galf biosynthesis, UDP-Glc => UDP-Galf (M01004)
